2702.181 (emmamglass/Gardnerella_Pangenome): Vitamin B6 metabolism
Organism: Gardnerella vaginalis
6 reactions and 5 genes.
The model file names no subsystems; reactions are grouped by the subsystem or pathway that their identifiers have in BiGG, VMH, KEGG or MetaCyc, so a group may be only a fragment of its pathway.
The model names genes by KEGG entries, such as gva:HMPREF0424_1019. These are probably homologs, not this organism's own genes.

- 4-(Phosphonooxy)-threonine + H2O => 4-Hydroxy-L-threonine + Phosphate in the cytosol. O-Phospho-4-hydroxy-L-threonine phospho-lyase (adding water) (EC 4.2.3.1), encoded by gva:HMPREF0424_1019.
- Pyridoxol + NADP <=> Pyridoxal + NADPH + H+ in the cytosol. PYRIDOXINE-4-DEHYDROGENASE-RXN (EC 1.1.1.65), encoded by gva:HMPREF0424_0214.
- ATP + Pyridoxal <=> ADP + Pyridoxal phosphate + H+ in the cytosol. ATP:pyridoxal 5'-phosphotransferase (EC 2.7.1.35), no gene assigned.
- Pyridoxal phosphate + L-Glutamate => L-Glutamine + Glyceraldehyde3-phosphate + D-Ribulose5-phosphate in the cytosol. R07456, encoded by gva:HMPREF0424_1060 or gva:HMPREF0424_1059.
- NAD + 4-(Phosphonooxy)-threonine <=> 2-Amino-3-oxo-4-phosphonooxybutyrate + NADH + H+ in the cytosol. NAD-dependent threonine 4-phosphate dehydrogenase (EC 1.1.1.262), encoded by rhj:HZY79_12550.
- H+ + 2-Amino-3-oxo-4-phosphonooxybutyrate => 3-Amino-2-oxopropyl phosphate + CO2 in the cytosol. rxn05116, encoded by rhj:HZY79_12550.

Genes: gva:HMPREF0424_1019, gva:HMPREF0424_1060, gva:HMPREF0424_1059, gva:HMPREF0424_0214, rhj:HZY79_12550